One subsystem of SRR9220375.asm1 (Gibbons-Lab/2021_microbiome_course_data), a genome-scale metabolic model of an organism or community that the file does not name: 3 reactions and 3 genes.
The model file names no subsystems; reactions are grouped by the subsystem or pathway that their identifiers have in BiGG, VMH, KEGG or MetaCyc, so a group may be only a fragment of its pathway.

1. Myo Inositol 1 phosphate synthase, EC 5.5.1.4
   D-Glucose 6-phosphate -> 1D-myo-Inositol 1-phosphate  (cytosol)
   Genes: k141_550_132

2. 1D-myo-inositol-3-phosphate lyase (isomerizing), EC 5.5.1.4
   D-Glucose 6-phosphate <-> 1D-myo-Inositol 3-phosphate  (cytosol)

3. 1D-myo-Inositol 3-phosphate phosphohydrolase, EC 3.1.3.25
   H2O + 1D-myo-Inositol 3-phosphate -> Myo-Inositol + Phosphate  (cytosol)
   Genes: k141_1073_34 or k141_550_269

Subsystem: Inositol phosphate metabolism